Pyrimidine metabolism in an organism or community that the file does not name
Subsystem of Model Exported from COBRA Toolbox (emilpaulitz/PCM), a genome-scale metabolic model of an organism or community that the file does not name. It holds 43 reactions and 14 genes.

- Adenosine 5-triphosphate + Uridine diphosphate → Adenosine 5-diphosphate + Uridine triphosphate in the chloroplast. ATP:UDP phosphotransferase (EC 2.7.4.6), encoded by ATAre_1_5G61000.
- Adenosine 5-diphosphate + Uridine diphosphate → Adenosine 5-triphosphate + Uridine 5-phosphate in the chloroplast. ATP:UMP phosphotransferase (reversible), encoded by ATAre_1_3G27760.
- Adenosine 5-triphosphate + Uridine 5-phosphate → Adenosine 5-diphosphate + Uridine diphosphate in the chloroplast. ATP:UMP phosphotransferase, encoded by ATAre_1_3G27760.
- Adenosine 5-diphosphate + CDP → Adenosine 5-triphosphate + Cytidine 5-monophosphate in the chloroplast. ATP:CMP phosphotransferase (reversible), no gene assigned. Imported from aragem model, gpr from Uniprot
- Adenosine 5-triphosphate + Cytidine 5-monophosphate → Adenosine 5-diphosphate + CDP in the chloroplast. ATP:CMP phosphotransferase, no gene assigned. Imported from aragem model, gpr from Uniprot
- Adenosine 5-diphosphate + dTTP → Adenosine 5-triphosphate + H+, proton + dTDP in the chloroplast. ATP:dTDP phosphotransferase (reversible), encoded by ATAre_1_5G61000.
- Adenosine 5-triphosphate + CDP → Adenosine 5-diphosphate + Cytidine triphosphate in the chloroplast. ATP:CDP phosphotransferase (EC 2.7.4.6), encoded by ATAre_1_5G61000.
- Adenosine 5-diphosphate + dCTP → Adenosine 5-triphosphate + H+, proton + dCDP in the chloroplast. ATP:dCDP phosphotransferase (reversible), encoded by ATAre_1_5G61000.
- Adenosine 5-triphosphate + H+, proton + dTDP → Adenosine 5-diphosphate + dTTP in the chloroplast. ATP:dTDP phosphotransferase, encoded by ATAre_1_5G61000.
- Adenosine 5-diphosphate + dUTP → Adenosine 5-triphosphate + dUDP in the chloroplast. ATP:dUDP phosphotransferase (reversible), encoded by ATAre_1_5G61000.
- Adenosine 5-triphosphate + H+, proton + dCDP → Adenosine 5-diphosphate + dCTP in the chloroplast. ATP:dCDP phosphotransferase, encoded by ATAre_1_5G61000.
- H2O, water + dCTP → 3 H+, proton + dUTP + Ammonia in the chloroplast. dCTP aminohydrolase, no gene assigned. Evidence and GPR from Uniprot or BRENDA
- H2O, water + H+, proton + 3-Ureidopropionate → beta-Alanine + CO2, carbon dioxide + Ammonia in the chloroplast. 3-ureidopropanoate amidohydrolase, no gene assigned. Evidence and GPR from Uniprot or BRENDA
- NADPH + H+, proton + Uracil → NADP+ + 5,6-Dihydrouracil in the chloroplast. 5,6-Dihydrouracil:NADP+ oxidoreductase (reversible), encoded by ATAre_1_3G26850.
- NADP+ + 5,6-Dihydrouracil → NADPH + H+, proton + Uracil in the chloroplast. 5,6-Dihydrouracil:NADP+ oxidoreductase, encoded by ATAre_1_3G26850.
- 2 H+, proton + D-Ribose 5-phosphate + Uracil → H2O, water + Pseudouridine 5'-phosphate in the chloroplast. uracil hydro-lyase (adding D-ribose 5-phosphate;pseudouridine-5'-phosphate-forming), no gene assigned. Evidence and GPR from Uniprot or BRENDA
- H2O, water + Pseudouridine 5'-phosphate → 2 H+, proton + D-Ribose 5-phosphate + Uracil in the chloroplast. uracil hydro-lyase (adding D-ribose 5-phosphate;pseudouridine-5'-phosphate-forming) (reversible), no gene assigned. Evidence and GPR from Uniprot or BRENDA
- NADPH + H+, proton + Thymine → NADP+ + (R)-5,6-Dihydrothymine in the chloroplast. 5,6-Dihydrothymine:NADP+ oxidoreductase (reversible), encoded by ATAre_1_3G26850.
- NADP+ + (R)-5,6-Dihydrothymine → NADPH + H+, proton + Thymine in the chloroplast. 5,6-Dihydrothymine:NADP+ oxidoreductase, encoded by ATAre_1_3G26850.
- H2O, water + H+, proton + dCMP → dUMP + Ammonia in the chloroplast. dCMP aminohydrolase, no gene assigned. Evidence and GPR from Uniprot or BRENDA
- 2 H+, proton + Orotate + 5-Phosphoribosyl 1-pyrophosphate → Diphosphate, Pyrophosphate + Orotidine 5'-phosphate in the chloroplast. orotidine-5'-phosphate:diphosphate phospho-alpha-D-ribosyl-transferase (reversible), no gene assigned. Evidence and GPR from Uniprot or BRENDA
- Diphosphate, Pyrophosphate + Uridine 5-phosphate → 5-Phosphoribosyl 1-pyrophosphate + Uracil in the chloroplast. UMP:diphosphate phospho-alpha-D-ribosyltransferase, encoded by ATAre_1_3G48970.
- 5-Phosphoribosyl 1-pyrophosphate + Uracil → Diphosphate, Pyrophosphate + Uridine 5-phosphate in the chloroplast. UMP:diphosphate phospho-alpha-D-ribosyltransferase (reversible), encoded by ATAre_1_3G48970.
- Diphosphate, Pyrophosphate + Orotidine 5'-phosphate → 2 H+, proton + Orotate + 5-Phosphoribosyl 1-pyrophosphate in the chloroplast. orotidine-5'-phosphate:diphosphate phospho-alpha-D-ribosyl-transferase, no gene assigned. Evidence and GPR from Uniprot or BRENDA
- H2O, water + H+, proton + Cytidine → Uridine + Ammonia in the chloroplast. cytidine aminohydrolase, no gene assigned. Evidence and GPR from Uniprot or BRENDA
- H2O, water + H+, proton + dUTP → Diphosphate, Pyrophosphate + dUMP in the chloroplast. dUTP nucleotidohydrolase, no gene assigned. Evidence and GPR from Uniprot or BRENDA
- H2O, water + H+, proton + Deoxycytidine → Deoxyuridine + Ammonia in the chloroplast. deoxycytidine aminohydrolase, no gene assigned. Evidence and GPR from Uniprot or BRENDA
- Adenosine 5-triphosphate + H+, proton + Pseudouridine → Adenosine 5-diphosphate + Pseudouridine 5'-phosphate in the chloroplast. ATP:pseudouridine 5'-phosphotransferase, no gene assigned. Evidence and GPR from Uniprot or BRENDA
- Formate + Uridine triphosphate + H+, proton → H2O, water + dUTP + CO2, carbon dioxide in the chloroplast. UTP:formate 2'-oxidoreductase, no gene assigned. Evidence and GPR from Uniprot or BRENDA
- H2O, water + 5,6-Dihydrouracil → 3-Ureidopropionate in the chloroplast. 5,6-dihydrouracil amidohydrolase, no gene assigned. Evidence and GPR from Uniprot or BRENDA
- 3-Ureidopropionate → H2O, water + 5,6-Dihydrouracil in the chloroplast. 5,6-dihydrouracil amidohydrolase (reversible), no gene assigned. Evidence and GPR from Uniprot or BRENDA
- H2O, water + dUTP → Orthophosphate + H+, proton + dUDP in the chloroplast. dUTP nucleotidohydrolase, encoded by ATAre_1_1G17370. Evidence and GPR from Uniprot or BRENDA
- Adenosine 5-triphosphate + dUDP → Adenosine 5-diphosphate + dUTP in the chloroplast. ATP:dUDP phosphotransferase, encoded by ATAre_1_5G61000.
- H2O, water + dUTP → Orthophosphate + H+, proton + dUDP in the chloroplast. dUTP nucleotidohydrolase, encoded by ATAre_1_5G48910. Evidence and GPR from Uniprot or BRENDA
- H2O, water + dUTP → Orthophosphate + H+, proton + dUDP in the chloroplast. dUTP nucleotidohydrolase, encoded by ATAre_1_1G38300. Evidence and GPR from Uniprot or BRENDA
- H2O, water + dUTP → Orthophosphate + H+, proton + dUDP in the chloroplast. dUTP nucleotidohydrolase, encoded by ATAre_1_1G45350. Evidence and GPR from Uniprot or BRENDA
- H2O, water + dUTP → Orthophosphate + H+, proton + dUDP in the chloroplast. dUTP nucleotidohydrolase, encoded by ATAre_1_1G57240. Evidence and GPR from Uniprot or BRENDA
- H2O, water + dUTP → Orthophosphate + H+, proton + dUDP in the chloroplast. dUTP nucleotidohydrolase, encoded by ATAre_1_2G29360. Evidence and GPR from Uniprot or BRENDA
- H2O, water + dUTP → Orthophosphate + H+, proton + dUDP in the chloroplast. dUTP nucleotidohydrolase, encoded by ATAre_1_3G44090. Evidence and GPR from Uniprot or BRENDA
- H2O, water + dUTP → Orthophosphate + H+, proton + dUDP in the chloroplast. dUTP nucleotidohydrolase, encoded by ATAre_1_4G25710. Evidence and GPR from Uniprot or BRENDA
- H2O, water + dUTP → Orthophosphate + H+, proton + dUDP in the chloroplast. dUTP nucleotidohydrolase, encoded by ATAre_1_5G23080. Evidence and GPR from Uniprot or BRENDA
- H2O, water + dUTP → Orthophosphate + H+, proton + dUDP in the chloroplast. dUTP nucleotidohydrolase, encoded by ATAre_1_5G44220. Evidence and GPR from Uniprot or BRENDA
- Orotidine 5'-phosphate → 2 H+, proton + Uridine 5-phosphate + CO2, carbon dioxide in the chloroplast. orotidine-5'-phosphate carboxy-lyase (UMP-forming), no gene assigned. Evidence and GPR from Uniprot or BRENDA

Genes: ATAre_1_5G61000, ATAre_1_3G27760, ATAre_1_3G48970, ATAre_1_3G26850, ATAre_1_1G17370, ATAre_1_5G48910, ATAre_1_1G38300, ATAre_1_1G45350, ATAre_1_1G57240, ATAre_1_2G29360, ATAre_1_3G44090, ATAre_1_4G25710, ATAre_1_5G23080, ATAre_1_5G44220